A KEGG organism pathway
Organism: Synechocystis sp. PCC 6803 PCC-P (Prokaryotes > Bacteria > Cyanobacteriota > Synechocystis) (part 6 of 7)
Derived from the reference map by orthology, which does not show that the pathway is active here.

## Further reactions
- GTP <=> Guanosine 3'-diphosphate 5'-triphosphate. ATP + GTP <=> AMP + Guanosine 3'-diphosphate 5'-triphosphate (R00429, EC 2.7.6.5). Catalysed by GTP diphosphokinase / guanosine-3',5'-bis(diphosphate) 3'-diphosphatase: spoT (SYNPCCP_1502).
- Guanosine 3'-diphosphate 5'-triphosphate <=> Guanosine 3',5'-bis(diphosphate). Guanosine 3'-diphosphate 5'-triphosphate + H2O <=> Guanosine 3',5'-bis(diphosphate) + Orthophosphate (R03409, EC 3.6.1.11, 3.6.1.40). Catalysed by exopolyphosphatase / guanosine-5'-triphosphate,3'-diphosphate pyrophosphatase: ppx (SYNPCCP_3073).
- Guanosine 3',5'-bis(diphosphate) <=> GDP. Guanosine 3',5'-bis(diphosphate) + H2O <=> GDP + Diphosphate (R00336, EC 3.1.7.2). Catalysed by GTP diphosphokinase / guanosine-3',5'-bis(diphosphate) 3'-diphosphatase: spoT.
- GDP <=> GTP. GTP + Pyruvate <=> GDP + Phosphoenolpyruvate (R00430, EC 2.7.1.40). Catalysed by pyruvate kinase: pykF.
- GTP <=> 3',5'-Cyclic GMP. GTP <=> 3',5'-Cyclic GMP + Diphosphate (R00434, EC 4.6.1.1). Catalysed by adenylate cyclase: cyaA (SYNPCCP_0393), sll1161 (SYNPCCP_1249), cyaA (SYNPCCP_1303), slr0698 (SYNPCCP_2765).
- Xanthosine 5'-phosphate <=> Xanthosine. Xanthosine 5'-phosphate + H2O <=> Xanthosine + Orthophosphate (R02719, EC 3.1.3.5). Catalysed by 5'/3'-nucleotidase: surE; 5'-nucleotidase / UDP-sugar diphosphatase: slr0306.
- dGTP <=> dGMP. dGTP + H2O <=> dGMP + Diphosphate (R01855, EC 3.6.1.-). Catalysed by XTP/dITP diphosphohydrolase: slr0402 (SYNPCCP_1959).
- dGTP <=> Deoxyguanosine. dGTP + H2O <=> Deoxyguanosine + Triphosphate (R01856, EC 3.1.5.1). Catalysed by dGTPase: dgt (SYNPCCP_2408).
- Deoxyguanosine <=> dGMP. dGMP + H2O <=> Deoxyguanosine + Orthophosphate (R01968, EC 3.1.3.5). Catalysed by 5'/3'-nucleotidase: surE; 5'-nucleotidase / UDP-sugar diphosphatase: slr0306.
- Tetrahydrofolate <=> 10-Formyltetrahydrofolate. 10-Formyltetrahydrofolate + H2O <=> Formate + Tetrahydrofolate (R00944, EC 3.5.1.10). Catalysed by formyltetrahydrofolate deformylase: purU (SYNPCCP_2304).
- Folinic acid <=> 5,10-Methenyltetrahydrofolate. ATP + Folinic acid + H+ <=> ADP + Orthophosphate + 5,10-Methenyltetrahydrofolate (R02301, EC 6.3.3.2). Catalysed by 5-formyltetrahydrofolate cyclo-ligase: sll1643 (SYNPCCP_0483).
- Tetrahydrofolate <=> 10-Formyltetrahydrofolate. L-Methionyl-tRNA + 10-Formyltetrahydrofolate <=> Tetrahydrofolate + N-Formylmethionyl-tRNA (R03940, EC 2.1.2.9). Catalysed by methionyl-tRNA formyltransferase: fmt (SYNPCCP_2336).
- Tetrahydrofolate <=> 5,10-Methenyltetrahydrofolate. 5'-Phosphoribosylglycinamide + 5,10-Methenyltetrahydrofolate + H2O <=> 5'-Phosphoribosyl-N-formylglycinamide + Tetrahydrofolate (R04326, EC 2.1.2.2). Catalysed by phosphoribosylglycinamide formyltransferase 1: purN.
- Sulfate <=> Adenylyl sulfate. ADP + Sulfate <=> Orthophosphate + Adenylyl sulfate (R00530, EC 2.7.7.5). Catalysed by sulfate adenylyltransferase (ADP) / ATP adenylyltransferase: sll0509 (SYNPCCP_2860).
- Adenylyl sulfate <=> P1,P4-Bis(5'-adenosyl)tetraphosphate. Adenylyl sulfate + ATP <=> Sulfate + P1,P4-Bis(5'-adenosyl)tetraphosphate (R01618, EC 2.7.7.53). Catalysed by sulfate adenylyltransferase (ADP) / ATP adenylyltransferase: sll0509.
- Adenosine <=> Adenine. Adenosine + Orthophosphate <=> Adenine + alpha-D-Ribose 1-phosphate (R01561, EC 2.4.2.1). Catalysed by purine-nucleoside/S-methyl-5'-thioadenosine phosphorylase / adenosine deaminase: slr1573.
- AMP <=> Adenine. AMP + Diphosphate <=> Adenine + 5-Phospho-alpha-D-ribose 1-diphosphate (R00190, EC 2.4.2.7). Catalysed by adenine phosphoribosyltransferase: apt (SYNPCCP_1424).
- P1,P4-Bis(5'-adenosyl)tetraphosphate <=> ADP. ADP + ATP <=> Orthophosphate + P1,P4-Bis(5'-adenosyl)tetraphosphate (R00126, EC 2.7.7.53). Catalysed by sulfate adenylyltransferase (ADP) / ATP adenylyltransferase: sll0509.
- ATP <=> 3',5'-Cyclic AMP. ATP <=> 3',5'-Cyclic AMP + Diphosphate (R00089, EC 4.6.1.1). Catalysed by adenylate cyclase: cyaA, sll1161, slr0698.
- dATP <=> dADP. dATP + Pyruvate <=> dADP + Phosphoenolpyruvate (R01138, EC 2.7.1.40). Catalysed by pyruvate kinase: pykF.
- dADP <=> dAMP. ATP + dAMP <=> ADP + dADP (R01547, EC 2.7.4.3). Catalysed by adenylate kinase: adk.
- dAMP <=> Deoxyadenosine. dAMP + H2O <=> Deoxyadenosine + Orthophosphate (R02088, EC 3.1.3.5). Catalysed by 5'/3'-nucleotidase: surE; 5'-nucleotidase / UDP-sugar diphosphatase: slr0306.
- Cob(I)yrinate a,c diamide <=> Adenosyl cobyrinate a,c diamide. Cob(I)yrinate a,c diamide + ATP <=> Adenosyl cobyrinate a,c diamide + Triphosphate (R05220, EC 2.5.1.17). Catalysed by cob(I)alamin adenosyltransferase: cobO.
- Phytyl diphosphate <=> Geranylgeranyl diphosphate. Geranylgeranyl diphosphate + 3 H+ + 3 NADPH <=> Phytyl diphosphate + 3 NADP+ (R02063, EC 1.3.1.83). Catalysed by geranylgeranyl diphosphate/geranylgeranyl-bacteriochlorophyllide a reductase: chlP (SYNPCCP_1763).
- 1-(5'-Phosphoribosyl)-5-amino-4-imidazolecarboxamide <=> 5-Amino-4-imidazolecarboxyamide. 1-(5'-Phosphoribosyl)-5-amino-4-imidazolecarboxamide + Diphosphate <=> 5-Amino-4-imidazolecarboxyamide + 5-Phospho-alpha-D-ribose 1-diphosphate (R04378, EC 2.4.2.7). Catalysed by adenine phosphoribosyltransferase: apt.
- Dimethylallyl diphosphate <=> tRNA containing 6-isopentenyladenosine. Dimethylallyl diphosphate + tRNA adenine <=> Diphosphate + tRNA containing 6-isopentenyladenosine (R01122, EC 2.5.1.75). Catalysed by tRNA dimethylallyltransferase: miaA (SYNPCCP_1539).
- D-Fructose <=> D-Fructose 6-phosphate. ATP + D-Fructose <=> ADP + D-Fructose 6-phosphate (R00760, EC 2.7.1.4). Catalysed by fructokinase: cscK (SYNPCCP_0986).
- D-Fructose 1-phosphate <=> Glycerone phosphate. D-Fructose 1-phosphate <=> Glycerone phosphate + D-Glyceraldehyde (R02568, EC 4.1.2.13). Catalysed by fructose-bisphosphate aldolase, class I: fda; fructose-bisphosphate aldolase, class II: fbaA.
- beta-D-Glucose <=> beta-D-Glucose 6-phosphate. ATP + beta-D-Glucose <=> ADP + beta-D-Glucose 6-phosphate (R01600, EC 2.7.1.2). Catalysed by glucokinase: glk; glucokinase: xylR.
- CTP <=> CMP. CTP + H2O <=> CMP + Diphosphate (R00515, EC 3.6.1.-). Catalysed by nucleoside triphosphate pyrophosphatase: maf (SYNPCCP_1850).
- CMP <=> Cytidine. CMP + H2O <=> Cytidine + Orthophosphate (R00511, EC 3.1.3.5). Catalysed by 5'/3'-nucleotidase: surE; 5'-nucleotidase / UDP-sugar diphosphatase: slr0306.
- Uracil <=> Cytosine. Cytosine + H2O <=> Uracil + Ammonia (R00974, EC 3.5.4.1). Catalysed by cytosine/creatinine deaminase: codA (SYNPCCP_0952).
- CDP <=> CMP. ATP + CMP <=> ADP + CDP (R00512, EC 2.7.4.25). Catalysed by pantoate ligase / CMP/dCMP kinase: panC_kcy.
- dCTP <=> dUTP. dCTP + H2O <=> dUTP + Ammonia (R02325, EC 3.5.4.13). Catalysed by dCTP deaminase: sll1258 (SYNPCCP_1573).
- dUDP <=> dUMP. ATP + dUMP <=> ADP + dUDP (R02098, EC 2.7.4.9). Catalysed by dTMP kinase: slr0379.
- L-Serine <=> 5,10-Methylenetetrahydromethanopterin. L-Serine + 5,6,7,8-Tetrahydromethanopterin <=> 5,10-Methylenetetrahydromethanopterin + Glycine + H2O (R09099, EC 2.1.2.1). Catalysed by glycine hydroxymethyltransferase: gylA.
- N-Acetyl-D-glucosamine <=> N-Acetyl-D-mannosamine (R01207, EC 5.1.3.8). Catalysed by N-acylglucosamine 2-epimerase: slr1975 (SYNPCCP_1634).
- Uroporphyrinogen I <=> Coproporphyrinogen I. Uroporphyrinogen I <=> Coproporphyrinogen I + 4 CO2 (R04972, EC 4.1.1.37). Catalysed by uroporphyrinogen decarboxylase: hemE.
- Protoporphyrin <=> Magnesium protoporphyrin. ATP + Protoporphyrin + Magnesium cation + H2O <=> ADP + Orthophosphate + Magnesium protoporphyrin + 2 H+ (R03877, EC 6.6.1.1). Catalysed by magnesium chelatase subunit H: chlH (SYNPCCP_0464); magnesium chelatase subunit D: chlD (SYNPCCP_0211); magnesium chelatase subunit I: chlI (SYNPCCP_0591).
- Magnesium protoporphyrin <=> Magnesium protoporphyrin monomethyl ester. S-Adenosyl-L-methionine + Magnesium protoporphyrin <=> S-Adenosyl-L-homocysteine + Magnesium protoporphyrin monomethyl ester (R04237, EC 2.1.1.11). Catalysed by magnesium-protoporphyrin O-methyltransferase: chlM (SYNPCCP_2847).
- Links NADPH + Magnesium protoporphyrin monomethyl ester and NADP+ + Divinylprotochlorophyllide. Magnesium protoporphyrin monomethyl ester + 3 NADPH + 3 H+ + 3 Oxygen <=> Divinylprotochlorophyllide + 3 NADP+ + 5 H2O (R10068, EC 1.14.13.81). Catalysed by magnesium-protoporphyrin IX monomethyl ester (oxidative) cyclase: sll1214 (SYNPCCP_0005), chlAII (SYNPCCP_1644).
- Protochlorophyllide <=> Chlorophyllide. Chlorophyllide + NADP+ <=> Protochlorophyllide + NADPH + H+ (R03845, EC 1.3.1.33). Catalysed by protochlorophyllide reductase: pcr (SYNPCCP_2616).
- Chlorophyllide <=> Chlorophyll a. Chlorophyllide + Phytyl diphosphate <=> Chlorophyll a + Diphosphate (R06284, EC 2.5.1.62). Catalysed by chlorophyll/bacteriochlorophyll a synthase: chlG (SYNPCCP_2315).
- Protochlorophyllide <=> Chlorophyllide. Chlorophyllide + Oxidized ferredoxin + 2 ADP + 2 Orthophosphate <=> Protochlorophyllide + Reduced ferredoxin + 2 ATP + 2 H2O (R06282, EC 1.3.7.7). Catalysed by light-independent protochlorophyllide reductase subunit L: chlL (SYNPCCP_3037); light-independent protochlorophyllide reductase subunit N: chlN (SYNPCCP_3038); light-independent protochlorophyllide reductase subunit B: chlB (SYNPCCP_2148).
- Divinylprotochlorophyllide <=> Protochlorophyllide. Protochlorophyllide + 2 Oxidized ferredoxin <=> Divinylprotochlorophyllide + 2 Reduced ferredoxin + 2 H+ (R11519, EC 1.3.7.13). Catalysed by 3,8-divinyl protochlorophyllide a 8-vinyl-reductase (ferredoxin): slr1923 (SYNPCCP_2001).
- Heme <=> Heme O. Heme + H2O + trans,trans-Farnesyl diphosphate <=> Heme O + Diphosphate (R07411, EC 2.5.1.141). Catalysed by heme o synthase: ctaB (SYNPCCP_1605).
- Heme O <=> Heme A. Heme O + H2O + 2 Acceptor <=> Heme A + 2 Reduced acceptor (R07412, EC 1.17.99.9). Catalysed by heme a synthase: sll1898 (SYNPCCP_1606).
- Heme <=> Biliverdin. Heme + 6 Reduced ferredoxin + 3 Oxygen + 6 H+ <=> Biliverdin + Fe2+ + CO + 6 Oxidized ferredoxin + 3 H2O (R11579, EC 1.14.15.20). Catalysed by heme oxygenase (biliverdin-producing, ferredoxin): ho1 (SYNPCCP_0288), ho2 (SYNPCCP_1643).
- Hydroxyproline <=> L-1-Pyrroline-3-hydroxy-5-carboxylate. Hydroxyproline + NAD+ <=> L-1-Pyrroline-3-hydroxy-5-carboxylate + NADH + H+ (R03291, EC 1.5.1.2). Catalysed by pyrroline-5-carboxylate reductase: proC.
- Hydroxyproline <=> L-1-Pyrroline-3-hydroxy-5-carboxylate. Hydroxyproline + NADP+ <=> L-1-Pyrroline-3-hydroxy-5-carboxylate + NADPH + H+ (R03293, EC 1.5.1.2). Catalysed by pyrroline-5-carboxylate reductase: proC.
- alpha-D-Ribose 1-phosphate <=> D-Ribose 5-phosphate (R01057, EC 5.4.2.2). Catalysed by phosphoglucomutase: pgm.
- UMP <=> UTP. UTP + H2O <=> UMP + Diphosphate (R00662, EC 3.6.1.-). Catalysed by nucleoside triphosphate pyrophosphatase: maf.
- UMP <=> Uridine. UMP + H2O <=> Uridine + Orthophosphate (R00963, EC 3.1.3.5). Catalysed by 5'/3'-nucleotidase: surE; 5'-nucleotidase / UDP-sugar diphosphatase: slr0306.
- UMP <=> Uracil. UMP + Diphosphate <=> Uracil + 5-Phospho-alpha-D-ribose 1-diphosphate (R00966, EC 2.4.2.9). Catalysed by uracil phosphoribosyltransferase: upp (SYNPCCP_0192); pyrimidine operon attenuation protein / uracil phosphoribosyltransferase: pyrR (SYNPCCP_2440).
- Thiamin diphosphate <=> Thiamin monophosphate. Thiamin diphosphate + H2O <=> Thiamin monophosphate + Orthophosphate (R00615, EC 3.6.1.-). Catalysed by ribosome biogenesis GTPase / thiamine phosphate phosphatase: sll0898.
- Thiamin diphosphate <=> Thiamin triphosphate. Thiamin diphosphate + ADP <=> Thiamin triphosphate + AMP (R11319, EC 2.7.4.3). Catalysed by adenylate kinase: adk.
- Inositol 1-phosphate <=> myo-Inositol. Inositol 1-phosphate + H2O <=> myo-Inositol + Orthophosphate (R01185, EC 3.1.3.25). Catalysed by myo-inositol-1(or 4)-monophosphatase: suhB, sll1329.
- Triacylated phosphatidyl-myo-inositol monomannoside <=> Triacylated phosphatidyl-myo-inositol dimannoside. GDP-D-mannose + Triacylated phosphatidyl-myo-inositol monomannoside <=> GDP + Triacylated phosphatidyl-myo-inositol dimannoside (R12041, EC 2.4.1.346). Catalysed by phosphatidyl-myo-inositol dimannoside synthase: slr1076 (SYNPCCP_0352).
- Phosphatidyl-myo-inositol monomannoside <=> Phosphatidyl-myo-inositol dimannoside. GDP-D-mannose + Phosphatidyl-myo-inositol monomannoside <=> GDP + Phosphatidyl-myo-inositol dimannoside (R12040, EC 2.4.1.346). Catalysed by phosphatidyl-myo-inositol dimannoside synthase: slr1076.
- 2-Polyprenyl-6-methoxyphenol <=> 2-Polyprenyl-6-methoxy-1,4-benzoquinone. 2-Polyprenyl-6-methoxyphenol + Oxygen <=> 2-Polyprenyl-6-methoxy-1,4-benzoquinone + H2O (R08773, EC 1.14.13.-). Catalysed by 2-octaprenyl-6-methoxyphenol hydroxylase: ubiH.
- Links Ubiquinol and Ubiquinone. 2 Ubiquinol + Oxygen + 4 H+ <=> 2 Ubiquinone + 2 H2O + 4 H+ (R11325, EC 7.1.1.7). Catalysed by cytochrome bd ubiquinol oxidase subunit I: cydA (SYNPCCP_0610); cytochrome bd ubiquinol oxidase subunit II: cydB (SYNPCCP_0611).
- Carboxynorspermidine <=> Norspermidine. Carboxynorspermidine <=> Norspermidine + CO2 (R09082, EC 4.1.1.96). Catalysed by carboxynorspermidine decarboxylase: napC (SYNPCCP_1027).
- L-Aspartate 4-semialdehyde <=> L-Homocysteine. Hydrogen sulfide + L-Aspartate 4-semialdehyde + 2 Reduced ferredoxin + 2 H+ <=> L-Homocysteine + H2O + 2 Oxidized ferredoxin (R12505, EC 2.8.1.16). Catalysed by L-aspartate semialdehyde sulfurtransferase: slr0689 (SYNPCCP_0403); L-aspartate semialdehyde sulfurtransferase ferredoxin: slr2059 (SYNPCCP_1288).
- meso-2,6-Diaminoheptanedioate <=> UDP-N-acetylmuramoyl-L-alanyl-gamma-D-glutamyl-meso-2,6-diaminopimelate. ATP + UDP-N-acetylmuramoyl-L-alanyl-D-glutamate + meso-2,6-Diaminoheptanedioate <=> ADP + Orthophosphate + UDP-N-acetylmuramoyl-L-alanyl-gamma-D-glutamyl-meso-2,6-diaminopimelate (R02788, EC 6.3.2.13). Catalysed by UDP-N-acetylmuramoyl-L-alanyl-D-glutamate--2,6-diaminopimelate ligase: murE (SYNPCCP_2850).
- UDP-N-acetylmuramoyl-L-alanyl-gamma-D-glutamyl-meso-2,6-diaminopimelate <=> UDP-N-acetylmuramoyl-L-alanyl-D-glutamyl-6-carboxy-L-lysyl-D-alanyl-D-alanine. ATP + UDP-N-acetylmuramoyl-L-alanyl-gamma-D-glutamyl-meso-2,6-diaminopimelate + D-Alanyl-D-alanine <=> ADP + Orthophosphate + UDP-N-acetylmuramoyl-L-alanyl-D-glutamyl-6-carboxy-L-lysyl-D-alanyl-D-alanine (R04617, EC 6.3.2.10). Catalysed by UDP-N-acetylmuramoyl-tripeptide--D-alanyl-D-alanine ligase: murF (SYNPCCP_1595).
- UDP-N-acetylmuramoyl-L-alanyl-D-glutamyl-6-carboxy-L-lysyl-D-alanyl-D-alanine <=> Undecaprenyl-diphospho-N-acetylmuramoyl-L-alanyl-D-glutamyl-meso-2,6-diaminopimeloyl-D-alanyl-D-alanine. UDP-N-acetylmuramoyl-L-alanyl-D-glutamyl-6-carboxy-L-lysyl-D-alanyl-D-alanine + di-trans,poly-cis-Undecaprenyl phosphate <=> UMP + Undecaprenyl-diphospho-N-acetylmuramoyl-L-alanyl-D-glutamyl-meso-2,6-diaminopimeloyl-D-alanyl-D-alanine (R05630, EC 2.7.8.13). Catalysed by phospho-N-acetylmuramoyl-pentapeptide-transferase: mraY (SYNPCCP_2803).
- Undecaprenyl-diphospho-N-acetylmuramoyl-L-alanyl-D-glutamyl-meso-2,6-diaminopimeloyl-D-alanyl-D-alanine <=> Undecaprenyl-diphospho-N-acetylmuramoyl-(N-acetylglucosamine)-L-alanyl-D-glutamyl-meso-2,6-diaminopimeloyl-D-alanyl-D-alanine. Undecaprenyl-diphospho-N-acetylmuramoyl-L-alanyl-D-glutamyl-meso-2,6-diaminopimeloyl-D-alanyl-D-alanine + UDP-N-acetyl-alpha-D-glucosamine <=> Undecaprenyl-diphospho-N-acetylmuramoyl-(N-acetylglucosamine)-L-alanyl-D-glutamyl-meso-2,6-diaminopimeloyl-D-alanyl-D-alanine + UDP (R05032, EC 2.4.1.227). Catalysed by UDP-N-acetylglucosamine--N-acetylmuramyl-(pentapeptide) pyrophosphoryl-undecaprenol N-acetylglucosamine transferase: murG (SYNPCCP_3067).
- Cellobiose <=> D-Glucose. Cellobiose + H2O <=> 2 D-Glucose (R00306, EC 3.2.1.21). Catalysed by beta-glucosidase: bgl.
- Cellulose <=> Cellodextrin. Cellulose + H2O <=> Cellulose + Cellodextrin (R11307, EC 3.2.1.4). Catalysed by endoglucanase: slr0897 (SYNPCCP_2482).
- Cellodextrin <=> Cellobiose. Cellodextrin + (n-2) H2O <=> (n-2) D-Glucose + Cellobiose (R02887, EC 3.2.1.21). Catalysed by beta-glucosidase: bgl.
- Cellodextrin <=> Cellobiose (R11308, EC 3.2.1.4). Catalysed by endoglucanase: slr0897.
- beta-D-Glucoside <=> D-Glucose. beta-D-Glucoside + H2O <=> D-Glucose + ROH (R03527, EC 3.2.1.21). Catalysed by beta-glucosidase: bgl.
- D-Glucuronolactone <=> D-Glucarate. D-Glucuronolactone + NAD+ + 2 H2O <=> D-Glucarate + NADH + H+ (R02957, EC 1.2.1.3). Catalysed by aldehyde dehydrogenase (NAD+): slr0091.
- Indole-3-acetaldehyde <=> Indole-3-acetate. Indole-3-acetaldehyde + NAD+ + H2O <=> Indole-3-acetate + NADH + H+ (R02678, EC 1.2.1.3). Catalysed by aldehyde dehydrogenase (NAD+): slr0091.
- (Indol-3-yl)acetamide <=> Indole-3-acetate. (Indol-3-yl)acetamide + H2O <=> Indole-3-acetate + Ammonia (R03096, EC 3.5.1.4). Catalysed by amidase: nylA.
- 3-Indoleacetonitrile <=> Indole-3-acetate. 3-Indoleacetonitrile + 2 H2O <=> Indole-3-acetate + Ammonia (R03093, EC 3.5.5.1). Catalysed by nitrilase: merR.
- Formylanthranilate <=> Anthranilate. Formylanthranilate + H2O <=> Formate + Anthranilate (R00988, EC 3.5.1.9). Catalysed by arylformamidase: slr2121.
- 3-Hydroxyanthranilate <=> Cinnavalininate. 2 3-Hydroxyanthranilate + 4 Oxygen <=> Cinnavalininate + 2 Superoxide + 2 Hydrogen peroxide + 2 H+ (R02670, EC 1.11.1.21). Catalysed by catalase-peroxidase: katG.
- Nicotinate D-ribonucleotide <=> Nicotinate D-ribonucleoside. Nicotinate D-ribonucleotide + H2O <=> Nicotinate D-ribonucleoside + Orthophosphate (R03346, EC 3.1.3.5). Catalysed by 5'/3'-nucleotidase: surE; 5'-nucleotidase / UDP-sugar diphosphatase: slr0306.
- NAD+ <=> NADP+. ATP + NAD+ <=> ADP + NADP+ (R00104, EC 2.7.1.23). Catalysed by NAD+ kinase: ppnK (SYNPCCP_1445), slr0400 (SYNPCCP_1957).
- NAD+ <=> NADP+. NADPH + NAD+ + H+ <=> NADP+ + NADH + H+ (R13176, EC 7.1.1.1). Catalysed by proton-translocating NAD(P)+ transhydrogenase subunit alpha: pntA (SYNPCCP_0961); proton-translocating NAD(P)+ transhydrogenase subunit beta: pntB (SYNPCCP_0965).
- dGDP <=> dGTP. dGTP + Pyruvate <=> dGDP + Phosphoenolpyruvate (R01858, EC 2.7.1.40). Catalysed by pyruvate kinase: pykF.
- dGDP <=> dGMP. ATP + dGMP <=> ADP + dGDP (R02090, EC 2.7.4.8). Catalysed by guanylate kinase: gmk.
- dCDP <=> dCMP. ATP + dCMP <=> ADP + dCDP (R01665, EC 2.7.4.25). Catalysed by pantoate ligase / CMP/dCMP kinase: panC_kcy.
- L-Alanine <=> Pyruvate. L-Alanine + NAD+ + H2O <=> Pyruvate + Ammonia + NADH + H+ (R00396, EC 1.4.1.1). Catalysed by alanine dehydrogenase: sll1682 (SYNPCCP_0214).
- L-Alanine <=> D-Alanine (R00401, EC 5.1.1.1). Catalysed by alanine racemase: alr (SYNPCCP_2546).
- Formate <=> Oxalate. Oxalate <=> Formate + CO2 (R00522, EC 4.1.1.2). Catalysed by oxalate decarboxylase: sll1358 (SYNPCCP_0975).
- 4-Guanidinobutanamide <=> 4-Guanidinobutanoate. 4-Guanidinobutanamide + H2O <=> 4-Guanidinobutanoate + Ammonia (R03180, EC 3.5.1.4). Catalysed by amidase: nylA.
- Indole <=> L-Tryptophan. L-Serine + Indole <=> L-Tryptophan + H2O (R00674, EC 4.2.1.20). Catalysed by tryptophan synthase alpha chain: trpA; tryptophan synthase beta chain: trpB.
- Pyridoxal phosphate <=> Pyridoxamine phosphate. Pyridoxamine phosphate + H2O + Oxygen <=> Pyridoxal phosphate + Ammonia + Hydrogen peroxide (R00277, EC 1.4.3.5). Catalysed by pyridoxamine 5'-phosphate oxidase: pdxH.
- D-Glucono-1,5-lactone <=> beta-D-Glucose. beta-D-Glucose + NAD+ <=> D-Glucono-1,5-lactone + NADH + H+ (R01520, EC 1.1.1.47). Catalysed by glucose 1-dehydrogenase: gdh (SYNPCCP_1153).
- D-Glucono-1,5-lactone <=> beta-D-Glucose. beta-D-Glucose + NADP+ <=> D-Glucono-1,5-lactone + NADPH + H+ (R01521, EC 1.1.1.47). Catalysed by glucose 1-dehydrogenase: gdh.
- O-Phospho-L-serine <=> L-Cysteine. O-Phospho-L-serine + Hydrogen sulfide <=> L-Cysteine + Orthophosphate (R07274, EC 2.5.1.47). Catalysed by cysteine synthase: cysM, cysK.
- dTTP <=> dTMP. dTTP + H2O <=> dTMP + Diphosphate (R11323, EC 3.6.1.-). Catalysed by nucleoside triphosphate pyrophosphatase: maf.
- Thymidine <=> dTMP. dTMP + H2O <=> Thymidine + Orthophosphate (R01569, EC 3.1.3.5). Catalysed by 5'/3'-nucleotidase: surE; 5'-nucleotidase / UDP-sugar diphosphatase: slr0306.
- 7,8-Diaminononanoate <=> 8-Amino-7-(carboxyamino)nonanoate. 7,8-Diaminononanoate + CO2 <=> 8-Amino-7-(carboxyamino)nonanoate (R12933, EC 6.3.3.3). Catalysed by dethiobiotin synthetase: bioD.
- Biotin <=> Biotinyl-5'-AMP. ATP + Biotin <=> Diphosphate + Biotinyl-5'-AMP (R01074, EC 6.3.4.15). Catalysed by BirA family transcriptional regulator, biotin operon repressor / biotin---[acetyl-CoA-carboxylase] ligase: birA (SYNPCCP_0255).
- Biotinyl-5'-AMP <=> Holo-[carboxylase]. Biotinyl-5'-AMP + Apo-[carboxylase] <=> AMP + Holo-[carboxylase] (R05145, EC 6.3.4.15). Catalysed by BirA family transcriptional regulator, biotin operon repressor / biotin---[acetyl-CoA-carboxylase] ligase: birA.
- Urea <=> HCO3-. Urea + 2 H2O <=> HCO3- + 2 Ammonia (R13420, EC 3.5.1.5). Catalysed by urease subunit alpha: ureC (SYNPCCP_0507); urease subunit beta: ureB (SYNPCCP_1910); urease subunit gamma: ureA (SYNPCCP_1273).
- HCO3- <=> CO2. HCO3- + H+ <=> CO2 + H2O (R10092, EC 4.2.1.1). Catalysed by carbonic anhydrase: icfA (SYNPCCP_1590), icfA (SYNPCCP_2305).
- Starch <=> Dextrin. Starch <=> Dextrin + Maltose (R02112, EC 3.2.1.133). Catalysed by cyclomaltodextrinase / maltogenic alpha-amylase / neopullulanase: nplT (SYNPCCP_1232).
- Cyclomaltodextrin <=> Maltodextrin. Cyclomaltodextrin + H2O <=> Maltodextrin (R03122, EC 3.2.1.54). Catalysed by cyclomaltodextrinase / maltogenic alpha-amylase / neopullulanase: nplT.
- Maltodextrin <=> Maltose. Maltodextrin + H2O <=> Maltose (R11262, EC 3.2.1.133). Catalysed by cyclomaltodextrinase / maltogenic alpha-amylase / neopullulanase: nplT.
- Maltose <=> D-Glucose. Amylose + n D-Glucose <=> n Maltose (R05196, EC 2.4.1.25). Catalysed by 4-alpha-glucanotransferase: malQ.
- 4a-Hydroxytetrahydrobiopterin <=> Dihydrobiopterin. 4a-Hydroxytetrahydrobiopterin <=> Dihydrobiopterin + H2O (R04734, EC 4.2.1.96). Catalysed by 4a-hydroxytetrahydrobiopterin dehydratase: dcoH (SYNPCCP_1265).
- L-Ornithine <=> L-Proline. L-Ornithine <=> L-Proline + Ammonia (R00671, EC 4.3.1.12). Catalysed by arginine dihydrolase / ornithine cyclodeaminase: sll1336.
- Naringenin <=> Naringenin 7-O-beta-D-glucoside. Naringenin 7-O-beta-D-glucoside + H2O <=> Naringenin + beta-D-Glucose (R13081, EC 3.2.1.21). Catalysed by beta-glucosidase: bgl.
- (S)-4-Hydroxymandelonitrile <=> Dhurrin. Dhurrin + H2O <=> (S)-4-Hydroxymandelonitrile + beta-D-Glucose (R10035, EC 3.2.1.21). Catalysed by beta-glucosidase: bgl.
- N-Acylsphingosine <=> Glucosylceramide. Glucosylceramide + H2O <=> D-Glucose + N-Acylsphingosine (R01498, EC 3.2.1.45). Catalysed by non-lysosomal glucosylceramidase: sll1775 (SYNPCCP_1087).
- Reduced FMN <=> Prenylated FMNH2. Dimethylallyl phosphate + Reduced FMN <=> Prenylated FMNH2 + Orthophosphate (R11225, EC 2.5.1.129). Catalysed by flavin prenyltransferase: ubiX.
- S-(Hydroxymethyl)glutathione <=> S-Formylglutathione. S-(Hydroxymethyl)glutathione + NAD+ <=> S-Formylglutathione + NADH + H+ (R06983, EC 1.1.1.284). Catalysed by S-(hydroxymethyl)glutathione dehydrogenase / alcohol dehydrogenase: sll0990.
- S-Formylglutathione <=> Formate. S-Formylglutathione + H2O <=> Formate + Glutathione (R00527, EC 3.1.2.12). Catalysed by S-formylglutathione hydrolase: sll0992 (SYNPCCP_0588).
- 5-Oxoproline <=> L-Glutamate. ATP + 5-Oxoproline + 2 H2O <=> ADP + Orthophosphate + L-Glutamate (R00251, EC 3.5.2.9). Catalysed by 5-oxoprolinase (ATP-hydrolysing): slr0697 (SYNPCCP_2764).
- Propanoate <=> Propanoyl-CoA. ATP + Propanoate + CoA <=> AMP + Diphosphate + Propanoyl-CoA (R00925, EC 6.2.1.1). Catalysed by acetyl-CoA synthetase: acs.
- Propanoate <=> Propanoyl phosphate. ATP + Propanoate <=> ADP + Propanoyl phosphate (R01353, EC 2.7.2.1). Catalysed by acetate kinase: ackA.
- D-Tagatose 6-phosphate <=> D-Tagatose 1,6-bisphosphate. D-Tagatose 6-phosphate + ATP <=> D-Tagatose 1,6-bisphosphate + ADP (R03236, EC 2.7.1.11). Catalysed by ATP-dependent phosphofructokinase / diphosphate-dependent phosphofructokinase: pfkA.
- myo-Inositol 4-phosphate <=> myo-Inositol. myo-Inositol 4-phosphate + H2O <=> myo-Inositol + Orthophosphate (R01186, EC 3.1.3.25). Catalysed by myo-inositol-1(or 4)-monophosphatase: suhB, sll1329.
- 4-Aminobutyraldehyde <=> 4-Aminobutanoate. 4-Aminobutyraldehyde + NADP+ + H2O <=> 4-Aminobutanoate + NADPH + H+ (R01986, EC 1.2.1.3). Catalysed by aldehyde dehydrogenase (NAD+): slr0091.
- 4-Aminobutyraldehyde <=> 4-Aminobutanoate. 4-Aminobutyraldehyde + NAD+ + H2O <=> 4-Aminobutanoate + NADH + H+ (R02549, EC 1.2.1.3). Catalysed by aldehyde dehydrogenase (NAD+): slr0091.
- Carboxyspermidine <=> Spermidine. Carboxyspermidine <=> Spermidine + CO2 (R09081, EC 4.1.1.96). Catalysed by carboxynorspermidine decarboxylase: napC.
- Agmatine <=> N1-[(S)-3-amino-3-carboxypropyl]agmatine. N1-[(S)-3-amino-3-carboxypropyl]agmatine + NADP+ + H2O <=> Agmatine + L-Aspartate 4-semialdehyde + NADPH + H+ (R13291, EC 1.5.1.55). Catalysed by carboxyaminopropylagmatine dehydrogenase: slr0049 (SYNPCCP_2299).
- N1-[(S)-3-amino-3-carboxypropyl]agmatine <=> N1-(3-Aminopropyl)agmatine. N1-[(S)-3-amino-3-carboxypropyl]agmatine <=> N1-(3-Aminopropyl)agmatine + CO2 (R13284, EC 4.1.1.127). Catalysed by carboxyaminopropylagmatine decarboxylase: napC.
- N1-(3-Aminopropyl)agmatine <=> Spermidine. N1-(3-Aminopropyl)agmatine + H2O <=> Spermidine + Urea (R10347, EC 3.5.3.24). Catalysed by N1-aminopropylagmatine ureohydrolase: sll0228.
- 5-Hydroxy-N-formylkynurenine <=> 5-Hydroxykynurenine. 5-Hydroxy-N-formylkynurenine + H2O <=> 5-Hydroxykynurenine + Formate (R04911, EC 3.5.1.9). Catalysed by arylformamidase: slr2121.
- 3,4-Dihydroxymandelaldehyde <=> 3,4-Dihydroxyphenylethyleneglycol. 3,4-Dihydroxyphenylethyleneglycol + NAD+ <=> 3,4-Dihydroxymandelaldehyde + NADH + H+ (R04880, EC 1.1.1.1). Catalysed by S-(hydroxymethyl)glutathione dehydrogenase / alcohol dehydrogenase: sll0990.
- Creatinine <=> Creatine. Creatinine + H2O <=> Creatine (R01884, EC 3.5.2.10). Catalysed by creatinine amidohydrolase: sll0596 (SYNPCCP_2644), slr0596 (SYNPCCP_3152).
- Creatinine <=> N-Methylhydantoin. Creatinine + H2O <=> N-Methylhydantoin + Ammonia (R02922, EC 3.5.4.21). Catalysed by cytosine/creatinine deaminase: codA.
- L-Glutamate 5-semialdehyde <=> L-Glutamate. L-Glutamate 5-semialdehyde + NAD+ + H2O <=> L-Glutamate + NADH + H+ (R00245, EC 1.2.1.88). Catalysed by RHH-type transcriptional regulator, proline utilization regulon repressor / proline dehydrogenase / delta 1-pyrroline-5-carboxylate dehydrogenase: putA.
- 3'-Phosphoadenylyl sulfate <=> Adenylyl sulfate. 3'-Phosphoadenylyl sulfate + H2O <=> Adenylyl sulfate + Orthophosphate (R00508, EC 3.1.3.7). Catalysed by 3'(2'), 5'-bisphosphate nucleotidase: cysQ (SYNPCCP_2897).
- sn-Glycerol 3-phosphate <=> Glycerone phosphate. sn-Glycerol 3-phosphate + NAD+ <=> Glycerone phosphate + NADH + H+ (R00842, EC 1.1.1.94). Catalysed by glycerol-3-phosphate dehydrogenase (NAD(P)+): gpsA (SYNPCCP_0477).
- sn-Glycerol 3-phosphate <=> Glycerone phosphate. sn-Glycerol 3-phosphate + NADP+ <=> Glycerone phosphate + NADPH + H+ (R00844, EC 1.1.1.94). Catalysed by glycerol-3-phosphate dehydrogenase (NAD(P)+): gpsA.
- sn-Glycerol 3-phosphate <=> Glycerol. ATP + Glycerol <=> ADP + sn-Glycerol 3-phosphate (R00847, EC 2.7.1.30). Catalysed by glycerol kinase: glpK (SYNPCCP_1778).
- sn-Glycerol 3-phosphate <=> Glycerone phosphate. sn-Glycerol 3-phosphate + FAD <=> Glycerone phosphate + FADH2 (R00848, EC 1.1.5.3). Catalysed by glycerol-3-phosphate dehydrogenase: glpD (SYNPCCP_1775).
- sn-Glycerol 3-phosphate <=> 1-Acyl-sn-glycerol 3-phosphate. Acyl phosphate + sn-Glycerol 3-phosphate <=> 1-Acyl-sn-glycerol 3-phosphate + Orthophosphate (R12241, EC 2.3.1.275). Catalysed by acyl phosphate:glycerol-3-phosphate acyltransferase: sll1973 (SYNPCCP_1422).

This pathway is Metabolic pathways - Synechocystis sp. PCC 6803 PCC-P.
KEGG pathway syq01100
